Synthesis and degradation of ketone bodies in an organism or community that the file does not name
Subsystem of PS_utrecht_gapfilled_RCH2-TRHL (NJPBioInfoProjects/bf768_final_project_psimiae_database), a genome-scale metabolic model of an organism or community that the file does not name. It holds 3 reactions.
The model file names no subsystems; reactions are grouped by the subsystem or pathway that their identifiers have in BiGG, VMH, KEGG or MetaCyc, so a group may be only a fragment of its pathway.

reaction | equation | compartment | EC | gene rule | PMID
succinyl-CoA:acetoacetate CoA-transferase | Succinate + Acetoacetyl-CoA -> Succinyl-CoA + Acetoacetate | cytosol | 2.8.3.5 | - | -
(S)-3-hydroxy-3-methylglutaryl-CoA acetoacetate-lyase (acetyl-CoA-forming) | Acetoacetate + Acetyl-CoA -> HMG-CoA | cytosol | 4.1.3.4 | - | -
acetyl-CoA:acetoacetyl-CoA C-acetyltransferase (thioester-hydrolysing, carboxymethyl-forming) | Acetoacetyl-CoA + H2O + Acetyl-CoA -> CoA + HMG-CoA + H+ | cytosol | 4.1.3.5, 2.3.3.10 | - | -